phospholipid biosynthesis CL(16:0/18:1(9Z)/16:0/17:0cycw7c) (PW001359)

Organism: Escherichia coli K-12 MG1655
Source: ECMDB

Reactions of these enzymes among the pathway's metabolites
1. Dihydroxyacetone phosphate + Hydrogen Ion + NADPH => NADP + Glycerol 3-phosphate; enzyme: Glycerol-3-phosphate dehydrogenase [NAD(P)+] (gpsA)
2. DG(19:1(9Z)/18:1(9Z)/0:0) + Hydrogen Ion + Cytidine triphosphate => Pyrophosphate + CDP-DG(19:1(9Z)/18:1(9Z)); enzyme: Phosphatidate cytidylyltransferase (cdsA)
3. CDP-DG(19:1(9Z)/18:1(9Z)) + Glycerol 3-phosphate => Hydrogen Ion + Cytidine monophosphate + PGP(18:1(9Z)/18:1(9Z)); enzyme: CDP-diacylglycerol--glycerol-3-phosphate 3-phosphatidyltransferase (pgsA)
4. CDP-DG(19:1(9Z)/18:1(9Z)) + Glycerol 3-phosphate => PGP(16:0/16:0) + Cytidine monophosphate + Hydrogen Ion; enzyme: CDP-diacylglycerol--glycerol-3-phosphate 3-phosphatidyltransferase (pgsA)
5. PGP(16:0/16:0) + Water => PG(16:0/16:0) + Phosphate; enzyme: Phosphatidylglycerophosphatase A (pgpA), Phosphatidylglycerophosphatase B (pgpB)

Proteins
1-acyl-sn-glycerol-3-phosphate acyltransferase (plsC, b3018, P26647); Acyl carrier protein (acpP, b1094, P0A6A8); CDP-diacylglycerol--glycerol-3-phosphate 3-phosphatidyltransferase (pgsA, b1912, P0ABF8); CDP-diacylglycerol--serine O-phosphatidyltransferase (pssA, b2585, P23830); Cardiolipin synthase C (clsC, b1046, P75919); Glycerol-3-phosphate acyltransferase (plsB, b4041, P0A7A7); Glycerol-3-phosphate dehydrogenase [NAD(P)+] (gpsA, b3608, P0A6S7); Phosphatidate cytidylyltransferase (cdsA, b0175, P0ABG1); Phosphatidylglycerophosphatase A (pgpA, b0418, P18200); Phosphatidylglycerophosphatase B (pgpB, b1278, P0A924); Phosphatidylserine decarboxylase proenzyme (psd, b4160, P0A8K1)

Metabolites
CDP-DG(19:1(9Z)/18:1(9Z)); CL(16:0/18:1(9Z)/16:0/17:0cycw7c); Carbon dioxide; Coenzyme A; Cytidine monophosphate; Cytidine triphosphate; DG(19:1(9Z)/18:1(9Z)/0:0); Dihydroxyacetone phosphate; Ethanolamine; Glycerol 3-phosphate; Hydrogen ion; L-Serine; LPA(18:1(9Z)/0:0); NADP; NADPH; Octadecenoyl-CoA (N-C18:1CoA); PE(18:0/17:0cycw7c); PG(16:0/16:0); PGP(16:0/16:0); PGP(18:1(9Z)/18:1(9Z)); PS(18:0/18:0); PS(19:iso/18:1(9Z)); Phosphate; Pyrophosphate; Stearoyl-CoA; Water